Pathway: Pentose and glucuronate interconversions - Micromonospora sp. L5
KEGG pathway mil00040
Organism: Micromonospora sp. L5 (Prokaryotes > Bacteria > Actinomycetota > Micromonospora)
The steps and any description are KEGG's general ones. This genome's genes are matched to them by orthology.
Class: Metabolism > Carbohydrate metabolism

[Glucuronate degradation, glucuronate => pyruvate + glyceraldehyde-3P (module M00061, complete in this genome)]
1) D-Glucuronate <=> D-Fructuronate (R01482, EC 5.3.1.12). Catalysed by glucuronate isomerase: ML5_4848.
2) D-Fructuronate <=> D-Mannonate. D-Mannonate + NAD+ <=> D-Fructuronate + NADH + H+ (R02454, EC 1.1.1.57). Catalysed by fructuronate reductase: ML5_4846.
3) D-Mannonate <=> 2-Dehydro-3-deoxy-D-gluconate. D-Mannonate <=> 2-Dehydro-3-deoxy-D-gluconate + H2O (R05606, EC 4.2.1.8). Catalysed by mannonate dehydratase: ML5_4495.
4) 2-Dehydro-3-deoxy-D-gluconate <=> 2-Dehydro-3-deoxy-6-phospho-D-gluconate. ATP + 2-Dehydro-3-deoxy-D-gluconate <=> ADP + 2-Dehydro-3-deoxy-6-phospho-D-gluconate (R01541, EC 2.7.1.45). Catalysed by 2-dehydro-3-deoxygluconokinase: ML5_4856.
5) 2-Dehydro-3-deoxy-6-phospho-D-gluconate <=> Pyruvate + D-Glyceraldehyde 3-phosphate. 2-Dehydro-3-deoxy-6-phospho-D-gluconate <=> D-Glyceraldehyde 3-phosphate + Pyruvate (R05605, EC 4.1.2.14). Catalysed by 2-dehydro-3-deoxyphosphogluconate aldolase / (4S)-4-hydroxy-2-oxoglutarate aldolase: ML5_4857.

[Further reactions]
  UDP-glucose <=> UDP-glucuronate. UDP-glucose + H2O + 2 NAD+ <=> UDP-glucuronate + 2 NADH + 2 H+ (R00286, EC 1.1.1.22). Catalysed by UDPglucose 6-dehydrogenase: ML5_1188.
  D-Xylulose <=> D-Xylulose 5-phosphate. ATP + D-Xylulose <=> ADP + D-Xylulose 5-phosphate (R01639, EC 2.7.1.17). Catalysed by xylulokinase: ML5_3264, ML5_4290.
  D-Glucose 1-phosphate => UDP-glucose. UTP + D-Glucose 1-phosphate <=> Diphosphate + UDP-glucose (R00289, EC 2.7.7.9). Catalysed by UTP--glucose-1-phosphate uridylyltransferase: ML5_0955.
  D-Galacturonate <=> D-Tagaturonate (R01983, EC 5.3.1.12). Catalysed by glucuronate isomerase: ML5_4848.
  2,5-Dioxopentanoate => 2-Oxoglutarate. 2,5-Dioxopentanoate + NAD+ + H2O <=> 2-Oxoglutarate + NADH + H+ (R11768, EC 1.2.1.-). Catalysed by alpha-ketoglutaric semialdehyde dehydrogenase: ML5_4375.
  D-Xylose <=> D-Xylulose (R01432, EC 5.3.1.5). Catalysed by xylose isomerase: ML5_3263.
  Xylitol => D-Xylose. Xylitol + Oxygen <=> D-Xylose + Hydrogen peroxide (R07152, EC 1.1.3.41). Catalysed by alditol oxidase: ML5_3543.
  Pectate => 4-(4-Deoxy-alpha-D-gluc-4-enuronosyl)-D-galacturonate. Pectate <=> 4-(4-Deoxy-alpha-D-gluc-4-enuronosyl)-D-galacturonate + Pectate (R02361, EC 4.2.2.2). Catalysed by pectate lyase: ML5_4775, ML5_4844, ML5_5388.
  D-Ribulose 5-phosphate <=> D-Xylulose 5-phosphate (R01529, EC 5.1.3.1). Catalysed by ribulose-phosphate 3-epimerase: ML5_2466.
  D-Ribitol 5-phosphate <=> D-Ribulose 5-phosphate. D-Ribitol 5-phosphate + NADP+ <=> D-Ribulose 5-phosphate + NADPH + H+ (R01525, EC 1.1.1.405). Catalysed by ribitol-5-phosphate 2-dehydrogenase (NADP+) / D-ribitol-5-phosphate cytidylyltransferase: ML5_2188.
  D-Ribulose <=> D-Ribulose 5-phosphate. ATP + D-Ribulose <=> ADP + D-Ribulose 5-phosphate (R01526, EC 2.7.1.16). Catalysed by L-ribulokinase: ML5_4719.
  L-Arabinose <=> L-Ribulose (R01761, EC 5.3.1.4). Catalysed by L-arabinose isomerase: ML5_4725.
  L-Ribulose <=> L-Ribulose 5-phosphate. ATP + L-Ribulose <=> ADP + L-Ribulose 5-phosphate (R02439, EC 2.7.1.16). Catalysed by L-ribulokinase: ML5_4719.
  L-Ribulose 5-phosphate <=> D-Xylulose 5-phosphate (R05850, EC 5.1.3.4). Catalysed by L-ribulose-5-phosphate 4-epimerase: ML5_4720.
  D-Ribitol 5-phosphate <=> CDP-ribitol. CTP + D-Ribitol 5-phosphate <=> Diphosphate + CDP-ribitol (R02921, EC 2.7.7.40). Catalysed by ribitol-5-phosphate 2-dehydrogenase (NADP+) / D-ribitol-5-phosphate cytidylyltransferase: ML5_2188.

[Compounds on the reference map, across all species]
Pyruvate; 2-Oxoglutarate; UDP-glucose; D-Glucose 1-phosphate; Glycerone phosphate; Glycerol; UDP-glucuronate; D-Xylose; D-Glucuronate; D-Ribulose 5-phosphate; 2-Dehydro-3-deoxy-D-gluconate; D-Arabinose; D-Xylulose 5-phosphate; L-Arabinose; Glycolaldehyde; D-Ribulose; D-Xylulose; L-Xylulose; D-Galacturonate; Xylitol; 2,5-Dioxopentanoate; Pectate; Ribitol; D-Lyxose; D-Xylonate; L-Ribulose; D-Mannonate; L-Arabitol; D-Tagaturonate; 3-Dehydro-L-gulonate; Pectin; CDP-ribitol; L-Gulonate; D-Altronate; D-Fructuronate; D-Ribitol 5-phosphate; L-Ribulose 5-phosphate; L-Lyxose; D-Arabitol; D-Xylonolactone; Digalacturonate; L-Glyceraldehyde; D-Xylono-1,4-lactone; beta-D-Glucuronoside; L-Xylulose 5-phosphate; 2-Dehydro-3-deoxy-D-xylonate; 5-Dehydro-4-deoxy-D-glucuronate; (4S)-4,6-Dihydroxy-2,5-dioxohexanoate; (4R,5S)-4,5,6-Trihydroxy-2,3-dioxohexanoate; D-Glucuronate 1-phosphate; L-Xylonate; L-Lyxonate; 4-(4-Deoxy-alpha-D-gluc-4-enuronosyl)-D-galacturonate; L-Xylulose 1-phosphate; 3-Dehydro-L-gulonate 6-phosphate; L-Galactonate; 2-Dehydro-3-deoxy-L-galactonate; D-Ribulose 1-phosphate; 4-Deoxy-L-threo-hex-4-enopyranuronate

[Modules complete in this genome]
  Glucuronate degradation, glucuronate => pyruvate + glyceraldehyde-3P (M00061)

[Related pathways]
  Glycolysis / Gluconeogenesis; Citrate cycle (TCA cycle); Pentose phosphate pathway; Galactose metabolism; Ascorbate and aldarate metabolism; Starch and sucrose metabolism; Amino sugar and nucleotide sugar metabolism; Glycerolipid metabolism; Inositol phosphate metabolism; Riboflavin metabolism
